A KEGG organism pathway
Organism: Rhodopseudomonas palustris BisB5 (Prokaryotes > Bacteria > Alphaproteobacteria > Rhodopseudomonas)
The steps and any description are KEGG's general ones. This genome's genes are matched to them by orthology.

Reaction sequence 1 (genes listed for only part of it):
Step 1: Phenylacetic acid => Phenylacetyl-CoA. ATP + Phenylacetic acid + CoA <=> AMP + Diphosphate + Phenylacetyl-CoA (R02539, EC 6.2.1.30). Catalysed by phenylacetate-CoA ligase: RPD_1515, RPD_1829, RPD_3222, RPD_4008.
Step 2: Phenylacetyl-CoA => 2-(1,2-Epoxy-1,2-dihydrophenyl)acetyl-CoA. Phenylacetyl-CoA + Oxygen + NADPH + H+ <=> 2-(1,2-Epoxy-1,2-dihydrophenyl)acetyl-CoA + H2O + NADP+ (R09838, EC 1.14.13.149). Catalysed by ring-1,2-phenylacetyl-CoA epoxidase subunit PaaA: RPD_1824; ring-1,2-phenylacetyl-CoA epoxidase subunit PaaB: RPD_1825; ring-1,2-phenylacetyl-CoA epoxidase subunit PaaC: RPD_1826; ring-1,2-phenylacetyl-CoA epoxidase subunit PaaD: RPD_1827; ring-1,2-phenylacetyl-CoA epoxidase subunit PaaE: RPD_1828.
Step 3: 2-(1,2-Epoxy-1,2-dihydrophenyl)acetyl-CoA <=> 2-Oxepin-2(3H)-ylideneacetyl-CoA (R09837, EC 5.3.3.18). Catalysed by 2-(1,2-epoxy-1,2-dihydrophenyl)acetyl-CoA isomerase: RPD_0274, RPD_1831, RPD_1862.
Step 4: 2-Oxepin-2(3H)-ylideneacetyl-CoA => 3-Oxo-5,6-dehydrosuberyl-CoA semialdehyde. 2-Oxepin-2(3H)-ylideneacetyl-CoA + H2O <=> 3-Oxo-5,6-dehydrosuberyl-CoA semialdehyde (R09836, EC 3.3.2.12). Catalysed by oxepin-CoA hydrolase / 3-oxo-5,6-dehydrosuberyl-CoA semialdehyde dehydrogenase: RPD_1832.
Step 5: 3-Oxo-5,6-dehydrosuberyl-CoA semialdehyde => 3-Oxo-5,6-dehydrosuberyl-CoA. 3-Oxo-5,6-dehydrosuberyl-CoA semialdehyde + NADP+ + H2O <=> 3-Oxo-5,6-dehydrosuberyl-CoA + NADPH + H+ (R09820, EC 1.2.1.91). Catalysed by oxepin-CoA hydrolase / 3-oxo-5,6-dehydrosuberyl-CoA semialdehyde dehydrogenase: RPD_1832.
Step 6: 3-Oxo-5,6-dehydrosuberyl-CoA => 5-Carboxy-2-pentenoyl-CoA. 3-Oxo-5,6-dehydrosuberyl-CoA + CoA <=> 5-Carboxy-2-pentenoyl-CoA + Acetyl-CoA (R09839, EC 2.3.1.223). Catalysed by 2-(1,2-epoxy-1,2-dihydrophenyl)acetyl-CoA isomerase: RPD_0274, RPD_1831, RPD_1862.
Step 7: 5-Carboxy-2-pentenoyl-CoA => (3S)-3-Hydroxyadipyl-CoA. 5-Carboxy-2-pentenoyl-CoA + H2O <=> (3S)-3-Hydroxyadipyl-CoA (R06942, EC 4.2.1.17). Catalysed by enoyl-CoA hydratase: RPD_1908.
Step 8: (3S)-3-Hydroxyadipyl-CoA => 3-Oxoadipyl-CoA. (3S)-3-Hydroxyadipyl-CoA + NAD+ <=> 3-Oxoadipyl-CoA + NADH + H+ (R06941, EC 1.1.1.157). Catalysed by 3-hydroxybutyryl-CoA dehydrogenase: RPD_0932.
Step 9: 3-Oxoadipyl-CoA => Succinyl-CoA. Reaction R00829. No gene is listed for this step.

Further reactions:
- trans-Cinnamate => cis-3-(3-Carboxyethenyl)-3,5-cyclohexadiene-1,2-diol. trans-Cinnamate + Oxygen + NADH + H+ <=> cis-3-(3-Carboxyethenyl)-3,5-cyclohexadiene-1,2-diol + NAD+ (R06783, EC 1.14.12.19). Catalysed by 3-phenylpropionate/trans-cinnamate dioxygenase ferredoxin reductase component: RPD_1802.
- trans-3-Hydroxycinnamate => trans-2,3-Dihydroxycinnamate. trans-3-Hydroxycinnamate + Oxygen + NADH + H+ <=> trans-2,3-Dihydroxycinnamate + H2O + NAD+ (R06787, EC 1.14.13.127). Catalysed by 3-(3-hydroxy-phenyl)propionate hydroxylase: RPD_1015.
- 3-(3-Hydroxyphenyl)propanoic acid => 3-(2,3-Dihydroxyphenyl)propanoate. 3-(3-Hydroxyphenyl)propanoic acid + Oxygen + NADH + H+ <=> 3-(2,3-Dihydroxyphenyl)propanoate + H2O + NAD+ (R06786, EC 1.14.13.127). Catalysed by 3-(3-hydroxy-phenyl)propionate hydroxylase: RPD_1015.
- Phenylpropanoate => cis-3-(Carboxy-ethyl)-3,5-cyclo-hexadiene-1,2-diol. Phenylpropanoate + Oxygen + NADH + H+ <=> cis-3-(Carboxy-ethyl)-3,5-cyclo-hexadiene-1,2-diol + NAD+ (R06782, EC 1.14.12.19). Catalysed by 3-phenylpropionate/trans-cinnamate dioxygenase ferredoxin reductase component: RPD_1802.
- Phenylacetyl-CoA => Phenylglyoxylyl-CoA. Phenylacetyl-CoA + H2O + 2 Quinone <=> Phenylglyoxylyl-CoA + 2 Hydroquinone (R07222, EC 1.17.5.1). Catalysed by phenylacetyl-CoA:acceptor oxidoreductase: RPD_1507; phenylacetyl-CoA:acceptor oxidoreductase 26-kDa subunit: RPD_1509.
- Phenylglyoxylyl-CoA => alpha-Oxo-benzeneacetic acid. Phenylglyoxylyl-CoA + H2O <=> alpha-Oxo-benzeneacetic acid + CoA (R07294, EC 3.1.2.25). Catalysed by phenylacetyl-CoA:acceptor oxidoreductase: RPD_1507; phenylacetyl-CoA:acceptor oxidoreductase 26-kDa subunit: RPD_1509.
- alpha-Oxo-benzeneacetic acid => Benzoyl-CoA. alpha-Oxo-benzeneacetic acid + CoA + NAD+ <=> Benzoyl-CoA + CO2 + NADH + H+ (R02450, EC 1.2.1.58). Catalysed by phenylglyoxylate dehydrogenase alpha subunit: RPD_1512; phenylglyoxylate dehydrogenase beta subunit: RPD_1514; phenylglyoxylate dehydrogenase gamma subunit: RPD_1510; phenylglyoxylate dehydrogenase delta subunit: RPD_1511; phenylglyoxylate dehydrogenase epsilon subunit: RPD_1513.
- Phenylacetyl-CoA => Phenylacetic acid. Phenylacetyl-CoA + H2O <=> Phenylacetic acid + CoA (R09840, EC 3.1.2.-). Catalysed by acyl-CoA thioesterase: RPD_1830.
- Phenyllactate <=> Phenylpyruvate. Phenyllactate + NAD+ <=> Phenylpyruvate + NADH + H+ (R01370, EC 1.1.1.237). Catalysed by hydroxycarboxylate dehydrogenase B: RPD_3587.
- Phenylpyruvate <=> L-Phenylalanine. L-Phenylalanine + 2-Oxoglutarate <=> Phenylpyruvate + L-Glutamate (R00694, EC 2.6.1.1, 2.6.1.9). Catalysed by aspartate aminotransferase: RPD_3925; histidinol-phosphate aminotransferase: RPD_4101.
- D-Phenylalanine <=> Phenylpyruvate. D-Phenylalanine + 2-Oxoglutarate <=> Phenylpyruvate + D-Glutamate (R01582, EC 2.6.1.21). Catalysed by D-alanine transaminase: RPD_2593.
- 2-Phenylacetamide => Phenylacetic acid. 2-Phenylacetamide + H2O <=> Phenylacetic acid + Ammonia (R02540, EC 3.5.1.4). Catalysed by amidase: RPD_1043, RPD_1838, RPD_2905, RPD_3471, RPD_4286, RPD_4293, RPD_4294.
- L-Phenylalanine => 2-Phenylacetamide. L-Phenylalanine + Oxygen <=> 2-Phenylacetamide + CO2 (R00698, EC 1.11.1.21). Catalysed by catalase-peroxidase: RPD_0223.
- L-Phenylalanine => Phenethylamine. L-Phenylalanine <=> Phenethylamine + CO2 (R00699, EC 4.1.1.28). Catalysed by aromatic-L-amino-acid/L-tryptophan decarboxylase: RPD_4177.
- Phenethylamine <=> Phenylacetaldehyde. Phenethylamine + Oxygen + H2O <=> Phenylacetaldehyde + Ammonia + Hydrogen peroxide (R02613, EC 1.4.3.4). Catalysed by monoamine oxidase: RPD_0698.
- Phenyllactate <=> Phenylpyruvate. Phenyllactate + NADP+ <=> Phenylpyruvate + NADPH + H+ (R01371, EC 1.1.1.237). Catalysed by hydroxycarboxylate dehydrogenase B: RPD_3587.

The pathway described above: Phenylalanine metabolism - Rhodopseudomonas palustris BisB5
KEGG pathway rpd00360
Class: Metabolism > Amino acid metabolism
